Ureaplasma parvum serovar 3 ATCC 700970 SEED model (ModelSEED/ProjectNotebooks): Exchange and demand reactions
Organism: Ureaplasma parvum serovar 3
57 reactions.

Boundary reactions, extracellular, both ways: Mg; ala-L-Thr-L; Riboflavin; Urea; Citrate; H+; met-L-ala-L; Zn2+; L-Isoleucine; Gly-Leu; CoA; Co2+; Gly-Gln; Deoxyadenosine; Deoxycytidine; Ca2+; Ala-Leu; Nicotinamide ribonucleotide; H2O; ala-L-glu-L; O2; Cu2+; Cd2+; gly-asp-L; L-Arginine; Gly-Cys; gly-pro-L; Hg2+; CO2; Sulfate; L-alanylglycine; K+; Ala-His; Gly-Phe; Spermidine; Ferrichrome; L-Valine; Cl-; ala-L-asp-L; Gly-Tyr; Phosphate; gly-glu-L; NH3; L-Tryptophan; Deoxyguanosine; gly-asn-L; L-Lysine; fe3; Putrescine; Fe2+; Folate; Pb; Cys-Gly; Mn2+; Gly-Met; Ala-Gln.
Boundary reactions, cytosol, both ways: Biomass.